Polyketide sugar unit biosynthesis in Fibrella aestuarina BUZ 2
Subsystem of Path2Models BMID000000142780, a genome-scale metabolic model of Fibrella aestuarina BUZ 2. It holds 4 reactions and 7 genes.
The model assigns no subsystems; reactions are grouped by the KEGG pathway of their KEGG reaction, so a group may be only a fragment of its pathway. Arrows are two-way because the pipeline did not curate directions.

1. dTDP-6-deoxy-L-talose:NADP+ 4-oxidoreductase (MNXR19172_i), EC 1.1.1.133, 1.1.1.134
   H(+) + dTDP-4-dehydro-6-deoxy-L-mannose(2-) + NADPH <=> NADP(+) + dTDP-6-deoxy-beta-L-mannose  (intracellular)
   Genes: FAES_1352 or FAES_3496
   KEGG R02776, R02777

2. dTDP-4-dehydro-6-deoxy-D-glucose 3,5-epimerase (MNXR20325_i), EC 5.1.3.13
   dTDP-4-dehydro-6-deoxy-L-mannose(2-) <=> dTDP-4-dehydro-6-deoxy-alpha-D-glucose  (intracellular)
   Genes: FAES_5163 or FAES_5467
   KEGG R06514

3. dTDPglucose 4,6-hydro-lyase (MNXR5009_i), EC 4.2.1.46
   H2O + dTDP-4-dehydro-6-deoxy-alpha-D-glucose <=> dTDP-alpha-D-glucose  (intracellular)
   Genes: FAES_1007 or FAES_1783
   KEGG R06513

4. dTTP:alpha-D-glucose-1-phosphate thymidylyltransferase (MNXR31449_i), EC 2.7.7.24, 2.7.7.33
   H(+) + diphosphate(3-) + dTDP-alpha-D-glucose <=> H(+) + dTTP(3-) + alpha-D-glucose 1-phosphate(2-)  (intracellular)
   Genes: FAES_1008
   KEGG R02328

Genes: FAES_1352, FAES_3496, FAES_5163, FAES_5467, FAES_1007, FAES_1783, FAES_1008